AGORA2 Bacillus atrophaeus Detrick 2: ROS detoxification
Organism: Bacillus atrophaeus Detrick 2
3 reactions and 12 genes.

- 2 H+ + 2 superoxide → Hydrogen peroxide + O2 in the cytosol. Superoxide Dismutase (EC 1.15.1.1), encoded by BATRDET2_RS04405 or BATRDET2_RS00935 or BATRDET2_RS00900.
- Hydrogen peroxide + Reduced thioredoxin → 2 H2O + Oxidized thioredoxin in the cytosol. hydrogen peroxide reductase (thioredoxin) (EC 1.11.1.7), encoded by BATRDET2_RS06545 or BATRDET2_RS11810 or BATRDET2_RS09750 or WP_003328741.1 or ahpA.
- 2 Hydrogen peroxide → 2 H2O + O2 in the cytosol. Hydrogen-Peroxide:Hydrogen-Peroxide Oxidoreductase Ec:1.11.1.6, encoded by (BATRDET2_RS20120 or AAHT65_RS19515 or BATRDET2_RS08025 or WP_003326343.1) or (WP_003326343.1 or AAHT65_RS19515 or BATRDET2_RS20120 or BATRDET2_RS08025).